Leptolyngbya_sp.O-77 (paromita98/RECONSTRUCTION-OF-GENOME-SCALE-METABOLIC-MODEL): cutin biosynthesis
Organism: an organism or community that the file does not name
47 reactions and 1 gene.

1. Butanoate:CoA ligase (AMP-forming), EC 6.2.1.2, 6.2.1.3
   ATP + CoA + Butyrate => PPi + H+ + AMP + Butyryl-CoA  (cytosol)
   Genes: NZ_AP017367_1_2399742_2401505

2. FACOAL140(ISO), EC 6.2.1.2, 6.2.1.3
   ATP + CoA + fa1 => PPi + AMP + fa1coa  (cytosol)
   Genes: NZ_AP017367_1_2399742_2401505

3. FACOAL150(anteiso), EC 6.2.1.2, 6.2.1.3
   ATP + CoA + fa4 => PPi + AMP + fa4coa  (cytosol)
   Genes: NZ_AP017367_1_2399742_2401505

4. FACOAL150(ISO), EC 6.2.1.2, 6.2.1.3
   ATP + CoA + fa3 => PPi + AMP + fa3coa  (cytosol)
   Genes: NZ_AP017367_1_2399742_2401505

5. FACOAL160(ISO), EC 6.2.1.2, 6.2.1.3
   ATP + CoA + fa6 => PPi + AMP + fa6coa  (cytosol)
   Genes: NZ_AP017367_1_2399742_2401505

6. FACOAL170(anteiso), EC 6.2.1.2, 6.2.1.3
   ATP + CoA + fa12 => PPi + AMP + fa12coa  (cytosol)
   Genes: NZ_AP017367_1_2399742_2401505

7. FACOAL170(ISO), EC 6.2.1.2, 6.2.1.3
   ATP + CoA + fa11 => PPi + AMP + fa11coa  (cytosol)
   Genes: NZ_AP017367_1_2399742_2401505

8. fatty-acid-CoA ligase (decanoate transport via vectoral Co-A coupling), EC 6.2.1.2, 6.2.1.3
   ATP [cytosol] + CoA [cytosol] + H+ [extracellular space] + Decanoate [extracellular space] => PPi [cytosol] + 2 H+ [cytosol] + AMP [cytosol] + Decanoyl-CoA [cytosol]
   Genes: NZ_AP017367_1_2399742_2401505

9. decanoyl-CoA hydrolase, EC 3.1.2.2
   H2O + Decanoyl-CoA => H+ + CoA + Decanoate  (cytosol)

10. fatty-acid--CoA ligase (decanoate), peroxisomal, EC 6.2.1.2, 6.2.1.3
   ATP + CoA + Decanoate => PPi + H+ + AMP + Decanoyl-CoA  (cytosol)
   Genes: NZ_AP017367_1_2399742_2401505

11. fatty-acid-CoA ligase (dodecanoate transport via vectoral Co-A coupling), EC 6.2.1.2, 6.2.1.3
   ATP [cytosol] + CoA [cytosol] + H+ [extracellular space] + ddca [extracellular space] => PPi [cytosol] + 2 H+ [cytosol] + AMP [cytosol] + Lauroyl-CoA [cytosol]
   Genes: NZ_AP017367_1_2399742_2401505

12. lauroyl-CoA hydrolase, EC 3.1.2.2
   H2O + Lauroyl-CoA => H+ + CoA + ddca  (cytosol)

13. acyl-coenzyme A ligase, EC 6.2.1.2, 6.2.1.3
   ATP + CoA + ddca => PPi + H+ + AMP + Lauroyl-CoA  (cytosol)
   Genes: NZ_AP017367_1_2399742_2401505

14. fatty-acid-CoA ligase (tetradecanoate transport via vectoral Co-A coupling), EC 6.2.1.2, 6.2.1.3
   ATP [cytosol] + CoA [cytosol] + H+ [extracellular space] + Myristic acid [extracellular space] => PPi [cytosol] + 2 H+ [cytosol] + AMP [cytosol] + Myristoyl-CoA [cytosol]
   Genes: NZ_AP017367_1_2399742_2401505

15. myristoyl-CoA hydrolase, EC 3.1.2.2
   H2O + Myristoyl-CoA => H+ + CoA + Myristic acid  (cytosol)

16. acyl-coenzyme A ligase, EC 6.2.1.2, 6.2.1.3
   ATP + CoA + Myristic acid => PPi + H+ + AMP + Myristoyl-CoA  (cytosol)
   Genes: NZ_AP017367_1_2399742_2401505

17. fatty-acid-CoA ligase (tetradecenoate transport via vectoral Co-A coupling), EC 6.2.1.2, 6.2.1.3
   ATP [cytosol] + CoA [cytosol] + H+ [extracellular space] + tetradecenoate [extracellular space] => PPi [cytosol] + H+ [cytosol] + AMP [cytosol] + Tetradecenoyl-CoA [cytosol]
   Genes: NZ_AP017367_1_2399742_2401505

18. fatty-acid-CoA ligase (hexadecanoate transport via vectoral Co-A coupling), EC 6.2.1.2, 6.2.1.3
   ATP [cytosol] + CoA [cytosol] + H+ [extracellular space] + Palmitate [extracellular space] => PPi [cytosol] + 2 H+ [cytosol] + AMP [cytosol] + Palmitoyl-CoA [cytosol]
   Genes: NZ_AP017367_1_2399742_2401505

19. Palmitoyl-CoA hydrolase, EC 3.1.2.2
   H2O + Palmitoyl-CoA => H+ + CoA + Palmitate  (cytosol)

20. Palmitate:CoA ligase (AMP-forming), EC 6.2.1.2, 6.2.1.3
   ATP + CoA + Palmitate => PPi + H+ + AMP + Palmitoyl-CoA  (cytosol)
   Genes: NZ_AP017367_1_2399742_2401505

21. fatty-acid-CoA ligase (hexadecenoate transport via vectoral Co-A coupling), EC 6.2.1.2, 6.2.1.3
   ATP [cytosol] + CoA [cytosol] + H+ [extracellular space] + hexadecenoate [extracellular space] => PPi [cytosol] + H+ [cytosol] + AMP [cytosol] + Hexadecenoyl-CoA [cytosol]
   Genes: NZ_AP017367_1_2399742_2401505

22. fatty-acid-CoA ligase (octadecanoate transport via vectoral Co-A coupling), EC 6.2.1.2, 6.2.1.3
   ATP [cytosol] + CoA [cytosol] + H+ [extracellular space] + ocdca [extracellular space] => PPi [cytosol] + 2 H+ [cytosol] + AMP [cytosol] + strcoa [cytosol]
   Genes: NZ_AP017367_1_2399742_2401505

23. Stearoyl-CoA hydrolase, EC 3.1.2.2
   H2O + strcoa => H+ + CoA + ocdca  (cytosol)

24. acyl-coenzyme A ligase, EC 6.2.1.2, 6.2.1.3
   ATP + CoA + ocdca => PPi + H+ + AMP + strcoa  (cytosol)
   Genes: NZ_AP017367_1_2399742_2401505

25. fatty-acid-CoA ligase (octadecenoate transport via vectoral Co-A coupling), EC 6.2.1.2, 6.2.1.3
   ATP [cytosol] + CoA [cytosol] + H+ [extracellular space] + octadecenoate [extracellular space] => PPi [cytosol] + H+ [cytosol] + AMP [cytosol] + Octadecenoyl-CoA [cytosol]
   Genes: NZ_AP017367_1_2399742_2401505

26. fatty-acid-CoA ligase (hexanoate transport via vectoral Co-A coupling), EC 6.2.1.2, 6.2.1.3
   ATP [cytosol] + CoA [cytosol] + H+ [extracellular space] + Hexanoate [extracellular space] => PPi [cytosol] + 2 H+ [cytosol] + AMP [cytosol] + Hexanoyl-CoA [cytosol]
   Genes: NZ_AP017367_1_2399742_2401505

27. fatty-acid-CoA ligase (octanoate transport via vectoral Co-A coupling), EC 6.2.1.2, 6.2.1.3
   ATP [cytosol] + CoA [cytosol] + H+ [extracellular space] + octanoate [extracellular space] => PPi [cytosol] + 2 H+ [cytosol] + AMP [cytosol] + Octanoyl-CoA [cytosol]
   Genes: NZ_AP017367_1_2399742_2401505

28. octanoyl-CoA ligase, EC 6.2.1.2, 6.2.1.3
   ATP + CoA + octanoate => PPi + H+ + AMP + Octanoyl-CoA  (cytosol)
   Genes: NZ_AP017367_1_2399742_2401505

29. fatty-acid--CoA ligase (octadecynoate), EC 6.2.1.2, 6.2.1.3
   ATP + CoA + octadecynoate => PPi + AMP + Octadecynoyl-CoA  (cytosol)
   Genes: NZ_AP017367_1_2399742_2401505

30. fatty-acid--CoA ligase (Iso-C16:1), EC 6.2.1.2, 6.2.1.3
   ATP + CoA + Fatty acid (Iso-C16:1) <=> PPi + H+ + AMP + Iso-C16:1 CoA  (cytosol)
   Genes: NZ_AP017367_1_2399742_2401505

31. fatty-acid--CoA ligase (anteiso-C17:1), EC 6.2.1.2, 6.2.1.3
   ATP + CoA + Fatty acid (Anteiso-C17:1) <=> PPi + H+ + AMP + Anteiso-C17:1 CoA  (cytosol)
   Genes: NZ_AP017367_1_2399742_2401505

32. fatty-acid--CoA ligase (Iso-C17:1), EC 6.2.1.2, 6.2.1.3
   ATP + CoA + Fatty acid (Iso-C17:1) <=> PPi + H+ + AMP + Iso-C17:1 CoA  (cytosol)
   Genes: NZ_AP017367_1_2399742_2401505

33. fatty-acid--CoA ligase (Iso-C14:0), EC 6.2.1.2, 6.2.1.3
   ATP + CoA + fa1 => PPi + AMP + Iso-C14:0 CoA  (cytosol)
   Genes: NZ_AP017367_1_2399742_2401505

34. fatty-acid--CoA ligase (anteiso-C15:0), EC 6.2.1.2, 6.2.1.3
   ATP + CoA + fa4 => PPi + AMP + Anteiso-C15:0 CoA  (cytosol)
   Genes: NZ_AP017367_1_2399742_2401505

35. fatty-acid--CoA ligase (Iso-C15:0), EC 6.2.1.2, 6.2.1.3
   ATP + CoA + fa3 => PPi + AMP + Iso-C15:0 CoA  (cytosol)
   Genes: NZ_AP017367_1_2399742_2401505

36. fatty-acid--CoA ligase (Iso-C16:0), EC 6.2.1.2, 6.2.1.3
   ATP + CoA + fa6 => PPi + AMP + Iso-C16:0 CoA  (cytosol)
   Genes: NZ_AP017367_1_2399742_2401505

37. fatty-acid--CoA ligase (Iso-C17:0), EC 6.2.1.2, 6.2.1.3
   ATP + CoA + fa11 => PPi + AMP + Iso-C17:0 CoA  (cytosol)
   Genes: NZ_AP017367_1_2399742_2401505

38. Icosanoyl-CoA hydrolase, EC 3.1.2.2
   H2O + Icosanoyl-CoA => 2 H+ + CoA + Arachidic acid  (cytosol)

39. Oleoyl-CoA hydrolase, EC 3.1.2.2
   H2O + Oleoyl-CoA => H+ + CoA + Oleate  (cytosol)

40. acyl coa transferase (c18:1(c9)), EC 6.2.1.2, 6.2.1.3
   ATP + CoA + Oleate => PPi + H+ + AMP + cis-octadec-9-enoyl-coa  (cytosol)
   Genes: NZ_AP017367_1_2399742_2401505

41. Linoleoyl-CoA hydrolase, EC 3.1.2.2
   H2O + Linoleoyl-CoA => 2 H+ + CoA + Linoleate  (cytosol)

42. rxn11713, EC 3.1.2.2
   H2O + alpha-Linolenoyl-CoA => 2 H+ + CoA + Linolenate  (cytosol)

43. rxn11714, EC 3.1.2.2
   H2O + (5Z,8Z,11Z,14Z,17Z)-Icosapentaenoyl-CoA => 2 H+ + CoA + Eicosapentaenoic acid  (cytosol)

44. rxn11715, EC 3.1.2.2
   H2O + (4Z,7Z,10Z,13Z,16Z,19Z)-Docosahexaenoyl-CoA => 2 H+ + CoA + Docosahexaenoic acid  (cytosol)

45. rxn11716, EC 3.1.2.2
   H2O + gamma-Linolenoyl-CoA => 2 H+ + CoA + Gamolenic acid  (cytosol)

46. rxn11717, EC 3.1.2.2
   H2O + 8,11,14-Icosatrienoyl-CoA => 2 H+ + CoA + 8,11,14-Icosatrienoate  (cytosol)

47. rxn11718, EC 3.1.2.2
   H2O + Arachidonyl-CoA => 2 H+ + CoA + Arachidonate  (cytosol)